KBase model GCF_001421015.2: Oxidative Phosphorylation
Organism: Paenibacillus bovis
9 reactions and 23 genes.
The model file names no subsystems; reactions are grouped by the subsystem or pathway that their identifiers have in BiGG, VMH, KEGG or MetaCyc, so a group may be only a fragment of its pathway.

1. succinate dehyrdogenase
   FADH2 + Ubiquinone-8 → FAD + H+ + Ubiquinol-8  (cytosol)
   Genes: (AR543_RS20690 and AR543_RS20685) or AR543_RS20695

2. quinone reductase, EC 1.6.5.2, 1.6.5.3
   NADH + H+ + 2-Demethylmenaquinone 8 → NAD + 2-Demethylmenaquinol 8  (cytosol)
   Genes: AR543_RS20825 and AR543_RS00130 and AR543_RS20760

3. lactate oxidation, EC 1.1.2.3
   L-Lactate + Ubiquinone-8 → Pyruvate + Ubiquinol-8  (cytosol)
   Genes: AR543_RS04770 and AR543_RS13490

4. Nitrate reductase (Ubiquinol-8), EC 1.7.99.4
   2 H+ [cytosol] + Nitrate [cytosol] + Ubiquinol-8 [cytosol] → H2O [cytosol] + 2 H+ [extracellular space] + Nitrite [cytosol] + Ubiquinone-8 [cytosol]
   Genes: (AR543_RS07905 and AR543_RS14970) or (AR543_RS14765 and AR543_RS14760 and AR543_RS14750 and AR543_RS14755)

5. Nitrate reductase (Menaquinol-8)
   2 H+ [cytosol] + Nitrate [cytosol] + Menaquinol 8 [cytosol] ⇌ H2O [cytosol] + 2 H+ [extracellular space] + Nitrite [cytosol] + Menaquinone 8 [cytosol]
   Genes: (AR543_RS06970 and AR543_RS00560 and AR543_RS07910 and AR543_RS14050) or (AR543_RS07905 and AR543_RS14970) or (AR543_RS14755 and AR543_RS14760 and AR543_RS14765 and AR543_RS14750)

6. NADH dehydrogenase (menaquinone-8 & 0 protons), EC 1.6.5.3
   NADH + H+ + Menaquinone 8 → NAD + Menaquinol 8  (cytosol)
   Genes: AR543_RS20825 and AR543_RS00130 and AR543_RS20760

7. cytochrome oxidase bd (menaquinol-8: 2 protons)
   0.5 O2 [cytosol] + 2 H+ [cytosol] + Menaquinol 8 [cytosol] → H2O [cytosol] + 2 H+ [extracellular space] + Menaquinone 8 [cytosol]
   Genes: AR543_RS21585 or AR543_RS21575 or AR543_RS20695 or AR543_RS21570 or AR543_RS21580

8. glycerol-3-phosphate dehydrogenase (menaquinone-8), EC 1.1.99.5
   Glycerol-3-phosphate + Menaquinone 8 → Glycerone-phosphate + Menaquinol 8  (cytosol)
   Genes: AR543_RS21725

9. L-Lactate dehydrogenase (menaquinone), EC 1.1.2.3
   L-Lactate + Menaquinone 8 → Pyruvate + Menaquinol 8  (cytosol)
   Genes: AR543_RS04770 and AR543_RS13490

Genes: AR543_RS20690, AR543_RS20685, AR543_RS20695, AR543_RS20825, AR543_RS00130, AR543_RS20760, AR543_RS04770, AR543_RS13490, AR543_RS21725, AR543_RS06970, AR543_RS00560, AR543_RS07910, AR543_RS14050, AR543_RS07905, AR543_RS14970, AR543_RS14755, AR543_RS14760, AR543_RS14765, AR543_RS14750, AR543_RS21585, AR543_RS21575, AR543_RS21570, AR543_RS21580